One subsystem of ecModel (SysBioChalmers/EnzymeConstrained_humanModels), a genome-scale metabolic model of Homo sapiens: 1401 reactions and 70 genes (part 1 of 9).

1. Beta Oxidation of Fatty Acid, EC 4.2.1.74
   (4Z,7Z,10Z,13Z,16Z)-docosapentaenoyl-CoA + 2 CoA + 2 H2O + 2 NAD+ -> 2 acetyl-CoA + gamma-linolenoyl-CoA + 2 H+ + 2 NADH  (mitochondria)
   Genes: ACADM or ACADS Closed in the default model.

2. Acetyl Coenzyme A C-Acyltransferase (reversible) (arm)
   acetyl-CoA + Cis-6-Dodecenoyl Coenzyme A -> pmet_RE3006M_REV  (mitochondria)
   Genes: HADHA or HADHB or ACAA2

3. Acetyl Coenzyme A C-Acyltransferase (reversible) (No1)
   2.3837e-06 prot_P40939 [extracellular] + pmet_RE3006M_REV [mitochondria] -> CoA [mitochondria] + 3-Oxo-Cis-8-Tetradecenoyl Coenzyme A [mitochondria]
   Genes: HADHA

4. Acetyl Coenzyme A C-Acyltransferase (arm)
   CoA + 3-Oxo-Cis-8-Tetradecenoyl Coenzyme A -> pmet_RE3006M  (mitochondria)
   Genes: HADHA or HADHB or ACAA2

5. Acetyl Coenzyme A C-Acyltransferase (No1)
   2.3837e-06 prot_P40939 [extracellular] + pmet_RE3006M [mitochondria] -> acetyl-CoA [mitochondria] + Cis-6-Dodecenoyl Coenzyme A [mitochondria]
   Genes: HADHA

6. Acyl Coenzyme A Oxidase (No1)
   O2 [mitochondria] + Cis-6-Dodecenoyl Coenzyme A [mitochondria] + 12.8601 prot_Q15067 [extracellular] -> H2O2 [mitochondria] + trans,cis-lauro-2,6-dienoyl-CoA [mitochondria]
   Genes: ACOX1

7. Acetyl Coenzyme A C-Acyltransferase (No2)
   1.8769e-05 prot_P55084 [extracellular] + pmet_RE3006M [mitochondria] -> acetyl-CoA [mitochondria] + Cis-6-Dodecenoyl Coenzyme A [mitochondria]
   Genes: HADHB

8. Acetyl Coenzyme A C-Acyltransferase (No3)
   1.8769e-05 prot_P42765 [extracellular] + pmet_RE3006M [mitochondria] -> acetyl-CoA [mitochondria] + Cis-6-Dodecenoyl Coenzyme A [mitochondria]
   Genes: ACAA2

9. 3-Hydroxyacyl Coenzyme A Dehydrogenase (reversible) (arm)
   H+ + NADH + 3-Oxo-Cis-8-Tetradecenoyl Coenzyme A -> pmet_RE3005M_REV  (mitochondria)
   Genes: HSD17B10 or EHHADH or HSD17B4 or HADH

10. 3-Hydroxyacyl Coenzyme A Dehydrogenase (reversible) (No1)
   5.4466e-07 prot_Q99714 [extracellular] + pmet_RE3005M_REV [mitochondria] -> NAD+ [mitochondria] + (3S)-3-Hydroxy-Cis-8-Tetradecenoyl Coenzyme A [mitochondria]
   Genes: HSD17B10

11. 3-Hydroxyacyl Coenzyme A Dehydrogenase (arm)
   NAD+ + (3S)-3-Hydroxy-Cis-8-Tetradecenoyl Coenzyme A -> pmet_RE3005M  (mitochondria)
   Genes: HSD17B10 or EHHADH or HSD17B4 or HADH

12. 3-Hydroxyacyl Coenzyme A Dehydrogenase (No1)
   1.5288e-07 prot_Q99714 [extracellular] + pmet_RE3005M [mitochondria] -> H+ [mitochondria] + NADH [mitochondria] + 3-Oxo-Cis-8-Tetradecenoyl Coenzyme A [mitochondria]
   Genes: HSD17B10

13. 3-Hydroxyacyl Coenzyme A Dehydrogenase (No2)
   1.5288e-07 prot_Q08426 [extracellular] + pmet_RE3005M [mitochondria] -> H+ [mitochondria] + NADH [mitochondria] + 3-Oxo-Cis-8-Tetradecenoyl Coenzyme A [mitochondria]
   Genes: EHHADH

14. 3-Hydroxyacyl Coenzyme A Dehydrogenase (No3)
   1.4172e-06 prot_P51659 [extracellular] + pmet_RE3005M [mitochondria] -> H+ [mitochondria] + NADH [mitochondria] + 3-Oxo-Cis-8-Tetradecenoyl Coenzyme A [mitochondria]
   Genes: HSD17B4

15. 3-Hydroxyacyl Coenzyme A Dehydrogenase (No4)
   1.5288e-07 prot_Q16836 [extracellular] + pmet_RE3005M [mitochondria] -> H+ [mitochondria] + NADH [mitochondria] + 3-Oxo-Cis-8-Tetradecenoyl Coenzyme A [mitochondria]
   Genes: HADH

16. Enoyl Coenzyme A Hydratase (reversible) (arm)
   (3S)-3-Hydroxy-Cis-8-Tetradecenoyl Coenzyme A -> pmet_RE3004M_REV  (mitochondria)
   Genes: HADHA or EHHADH or ECHS1 or HADHB

17. Enoyl Coenzyme A Hydratase (reversible) (No1)
   2.3837e-06 prot_P40939 [extracellular] + pmet_RE3004M_REV [mitochondria] -> H2O [mitochondria] + Trans-2-Cis-8-Tetradecadienoyl Coenzyme A [mitochondria]
   Genes: HADHA

18. Dodecenoyl Coenzyme A Isomerase (arm)
   Trans-2-Cis-8-Tetradecadienoyl Coenzyme A -> pmet_RE3003M  (mitochondria)
   Genes: EHHADH or ECI1 or ECI2

19. Dodecenoyl Coenzyme A Isomerase (No1)
   1.5288e-07 prot_Q08426 [extracellular] + pmet_RE3003M [mitochondria] -> Trans-3-Cis-8-Tetradecadienoyl Coenzyme A [mitochondria]
   Genes: EHHADH

20. 2,4-Dienoyl Coenzyme A Reductase (NADPH) (reversible) (No1)
   NADP+ [mitochondria] + Trans-3-Cis-8-Tetradecadienoyl Coenzyme A [mitochondria] + 6.4094e-05 prot_Q16698 [extracellular] -> H+ [mitochondria] + NADPH [mitochondria] + Trans-2-Cis,Cis-4,8-Tetradecatrienoyl Coenzyme A [mitochondria]
   Genes: DECR1

21. 2,4-Dienoyl Coenzyme A Reductase (NADPH) (No1)
   H+ [mitochondria] + NADPH [mitochondria] + Trans-2-Cis,Cis-4,8-Tetradecatrienoyl Coenzyme A [mitochondria] + 2.924e-05 prot_Q16698 [extracellular] -> NADP+ [mitochondria] + Trans-3-Cis-8-Tetradecadienoyl Coenzyme A [mitochondria]
   Genes: DECR1

22. Dodecenoyl Coenzyme A Isomerase (reversible) (arm)
   Trans-3-Cis-8-Tetradecadienoyl Coenzyme A -> pmet_RE3003M_REV  (mitochondria)
   Genes: EHHADH or ECI1 or ECI2

23. Dodecenoyl Coenzyme A Isomerase (reversible) (No1)
   1.5288e-07 prot_Q08426 [extracellular] + pmet_RE3003M_REV [mitochondria] -> Trans-2-Cis-8-Tetradecadienoyl Coenzyme A [mitochondria]
   Genes: EHHADH

24. Enoyl Coenzyme A Hydratase (arm)
   H2O + Trans-2-Cis-8-Tetradecadienoyl Coenzyme A -> pmet_RE3004M  (mitochondria)
   Genes: HADHA or EHHADH or ECHS1 or HADHB

25. Enoyl Coenzyme A Hydratase (No1)
   2.3837e-06 prot_P40939 [extracellular] + pmet_RE3004M [mitochondria] -> (3S)-3-Hydroxy-Cis-8-Tetradecenoyl Coenzyme A [mitochondria]
   Genes: HADHA

26. Enoyl Coenzyme A Hydratase (No2)
   1.5288e-07 prot_Q08426 [extracellular] + pmet_RE3004M [mitochondria] -> (3S)-3-Hydroxy-Cis-8-Tetradecenoyl Coenzyme A [mitochondria]
   Genes: EHHADH

27. Enoyl Coenzyme A Hydratase (No3)
   4.9017e-08 prot_P30084 [extracellular] + pmet_RE3004M [mitochondria] -> (3S)-3-Hydroxy-Cis-8-Tetradecenoyl Coenzyme A [mitochondria]
   Genes: ECHS1

28. Enoyl Coenzyme A Hydratase (No4)
   1.8769e-05 prot_P55084 [extracellular] + pmet_RE3004M [mitochondria] -> (3S)-3-Hydroxy-Cis-8-Tetradecenoyl Coenzyme A [mitochondria]
   Genes: HADHB

29. Dodecenoyl Coenzyme A Isomerase (reversible) (No2)
   1.0175e-05 prot_P42126 [extracellular] + pmet_RE3003M_REV [mitochondria] -> Trans-2-Cis-8-Tetradecadienoyl Coenzyme A [mitochondria]
   Genes: ECI1

30. Dodecenoyl Coenzyme A Isomerase (reversible) (No3)
   1.0175e-05 prot_O75521 [extracellular] + pmet_RE3003M_REV [mitochondria] -> Trans-2-Cis-8-Tetradecadienoyl Coenzyme A [mitochondria]
   Genes: ECI2

31. RE3000M (reversible) (No1)
   Trans-2-Cis,Cis-4,8-Tetradecatrienoyl Coenzyme A [mitochondria] + 5.6805e-08 prot_Q13011 [extracellular] -> (3E,5Z,8Z)-Tetradecatrienoyl Coenzyme A [mitochondria]
   Genes: ECH1

32. RE3000M (No1)
   (3E,5Z,8Z)-Tetradecatrienoyl Coenzyme A [mitochondria] + 5.6805e-08 prot_Q13011 [extracellular] -> Trans-2-Cis,Cis-4,8-Tetradecatrienoyl Coenzyme A [mitochondria]
   Genes: ECH1

33. Dodecenoyl Coenzyme A Isomerase (reversible) (arm)
   (3E,5Z,8Z)-Tetradecatrienoyl Coenzyme A -> pmet_RE2999M_REV  (mitochondria)
   Genes: EHHADH or ECI1 or ECI2

34. Dodecenoyl Coenzyme A Isomerase (reversible) (No1)
   1.5288e-07 prot_Q08426 [extracellular] + pmet_RE2999M_REV [mitochondria] -> trans-2-cis,cis-5,8-tetradecatrienoyl-CoA [mitochondria]
   Genes: EHHADH

35. Dodecenoyl Coenzyme A Isomerase (arm)
   trans-2-cis,cis-5,8-tetradecatrienoyl-CoA -> pmet_RE2999M  (mitochondria)
   Genes: EHHADH or ECI1 or ECI2

36. Dodecenoyl Coenzyme A Isomerase (No1)
   1.5288e-07 prot_Q08426 [extracellular] + pmet_RE2999M [mitochondria] -> (3E,5Z,8Z)-Tetradecatrienoyl Coenzyme A [mitochondria]
   Genes: EHHADH

37. Dodecenoyl Coenzyme A Isomerase (No2)
   1.0175e-05 prot_P42126 [extracellular] + pmet_RE2999M [mitochondria] -> (3E,5Z,8Z)-Tetradecatrienoyl Coenzyme A [mitochondria]
   Genes: ECI1

38. Dodecenoyl Coenzyme A Isomerase (No3)
   1.0175e-05 prot_O75521 [extracellular] + pmet_RE2999M [mitochondria] -> (3E,5Z,8Z)-Tetradecatrienoyl Coenzyme A [mitochondria]
   Genes: ECI2

39. Dodecenoyl Coenzyme A Isomerase (reversible) (No2)
   1.0175e-05 prot_P42126 [extracellular] + pmet_RE2999M_REV [mitochondria] -> trans-2-cis,cis-5,8-tetradecatrienoyl-CoA [mitochondria]
   Genes: ECI1

40. Dodecenoyl Coenzyme A Isomerase (reversible) (No3)
   1.0175e-05 prot_O75521 [extracellular] + pmet_RE2999M_REV [mitochondria] -> trans-2-cis,cis-5,8-tetradecatrienoyl-CoA [mitochondria]
   Genes: ECI2

41. Dodecenoyl Coenzyme A Isomerase (No2)
   1.0175e-05 prot_P42126 [extracellular] + pmet_RE3003M [mitochondria] -> Trans-3-Cis-8-Tetradecadienoyl Coenzyme A [mitochondria]
   Genes: ECI1

42. Dodecenoyl Coenzyme A Isomerase (No3)
   1.0175e-05 prot_O75521 [extracellular] + pmet_RE3003M [mitochondria] -> Trans-3-Cis-8-Tetradecadienoyl Coenzyme A [mitochondria]
   Genes: ECI2

43. Enoyl Coenzyme A Hydratase (reversible) (No2)
   1.5288e-07 prot_Q08426 [extracellular] + pmet_RE3004M_REV [mitochondria] -> H2O [mitochondria] + Trans-2-Cis-8-Tetradecadienoyl Coenzyme A [mitochondria]
   Genes: EHHADH

44. Enoyl Coenzyme A Hydratase (reversible) (No3)
   4.9017e-08 prot_P30084 [extracellular] + pmet_RE3004M_REV [mitochondria] -> H2O [mitochondria] + Trans-2-Cis-8-Tetradecadienoyl Coenzyme A [mitochondria]
   Genes: ECHS1

45. Enoyl Coenzyme A Hydratase (reversible) (No4)
   1.8769e-05 prot_P55084 [extracellular] + pmet_RE3004M_REV [mitochondria] -> H2O [mitochondria] + Trans-2-Cis-8-Tetradecadienoyl Coenzyme A [mitochondria]
   Genes: HADHB

46. 3-Hydroxyacyl Coenzyme A Dehydrogenase (reversible) (No2)
   5.4466e-07 prot_Q08426 [extracellular] + pmet_RE3005M_REV [mitochondria] -> NAD+ [mitochondria] + (3S)-3-Hydroxy-Cis-8-Tetradecenoyl Coenzyme A [mitochondria]
   Genes: EHHADH

47. 3-Hydroxyacyl Coenzyme A Dehydrogenase (reversible) (No3)
   1.4172e-06 prot_P51659 [extracellular] + pmet_RE3005M_REV [mitochondria] -> NAD+ [mitochondria] + (3S)-3-Hydroxy-Cis-8-Tetradecenoyl Coenzyme A [mitochondria]
   Genes: HSD17B4

48. 3-Hydroxyacyl Coenzyme A Dehydrogenase (reversible) (No4)
   5.4466e-07 prot_Q16836 [extracellular] + pmet_RE3005M_REV [mitochondria] -> NAD+ [mitochondria] + (3S)-3-Hydroxy-Cis-8-Tetradecenoyl Coenzyme A [mitochondria]
   Genes: HADH

49. Acetyl Coenzyme A C-Acyltransferase (reversible) (No2)
   0.00019841 prot_P55084 [extracellular] + pmet_RE3006M_REV [mitochondria] -> CoA [mitochondria] + 3-Oxo-Cis-8-Tetradecenoyl Coenzyme A [mitochondria]
   Genes: HADHB

50. Acetyl Coenzyme A C-Acyltransferase (reversible) (No3)
   0.00019841 prot_P42765 [extracellular] + pmet_RE3006M_REV [mitochondria] -> CoA [mitochondria] + 3-Oxo-Cis-8-Tetradecenoyl Coenzyme A [mitochondria]
   Genes: ACAA2

51. Beta Oxidation of Fatty Acid (arm)
   5 CoA + gamma-linolenoyl-CoA + 5 H2O + 5 NAD+ + 2 O2 -> pmet_FAOXC183806m  (mitochondria)
   Genes: ACADM or ACADS

52. Beta Oxidation of Fatty Acid (No1)
   1.4468e-05 prot_P11310 [extracellular] + pmet_FAOXC183806m [mitochondria] -> 5 acetyl-CoA [mitochondria] + 5 H+ [mitochondria] + 2 H2O2 [mitochondria] + 5 NADH [mitochondria] + octanoyl-CoA [mitochondria]
   Genes: ACADM

53. Beta Oxidation of Med/Long Chain Fatty Acid (arm)
   3 CoA + 3 FAD + 3 H2O + 3 NAD+ + octanoyl-CoA -> pmet_FAOXC80  (mitochondria)
   Genes: ACADM or ACADS

54. Beta Oxidation of Med/Long Chain Fatty Acid (No1)
   1.4468e-05 prot_P11310 [extracellular] + pmet_FAOXC80 [mitochondria] -> 4 acetyl-CoA [mitochondria] + 3 FADH2 [mitochondria] + 3 H+ [mitochondria] + 3 NADH [mitochondria]
   Genes: ACADM

55. Beta Oxidation of Med/Long Chain Fatty Acid (No2)
   0.0027778 prot_P16219 [extracellular] + pmet_FAOXC80 [mitochondria] -> 4 acetyl-CoA [mitochondria] + 3 FADH2 [mitochondria] + 3 H+ [mitochondria] + 3 NADH [mitochondria]
   Genes: ACADS

56. Trans-Oct-2-Enoyl Coenzyme A Reductase (arm)
   NADP+ + octanoyl-CoA -> pmet_r0633  (mitochondria)
   Genes: PECR or MECR

57. Trans-Oct-2-Enoyl Coenzyme A Reductase (No1)
   8.7627e-05 prot_Q9BY49 [extracellular] + pmet_r0633 [mitochondria] -> (2E)-octenoyl-CoA [mitochondria] + H+ [mitochondria] + NADPH [mitochondria]
   Genes: PECR

58. Trans-Oct-2-Enoyl Coenzyme A Reductase (reversible) (arm)
   (2E)-octenoyl-CoA + H+ + NADPH -> pmet_r0633_REV  (mitochondria)
   Genes: PECR or MECR

59. Trans-Oct-2-Enoyl Coenzyme A Reductase (reversible) (No1)
   8.7627e-05 prot_Q9BY49 [extracellular] + pmet_r0633_REV [mitochondria] -> NADP+ [mitochondria] + octanoyl-CoA [mitochondria]
   Genes: PECR

60. Acyl-CoA Oxidase (arm)
   octanoyl-CoA + ubiquinone -> pmet_r1448  (mitochondria)
   Genes: ACOX3 or ACOX1

61. Acyl-CoA Oxidase (No1)
   8.0051e-05 prot_O15254 [extracellular] + pmet_r1448 [mitochondria] -> (2E)-octenoyl-CoA [mitochondria] + ubiquinol [mitochondria]
   Genes: ACOX3

62. Acyl-CoA Oxidase (No2)
   8.0051e-05 prot_Q15067 [extracellular] + pmet_r1448 [mitochondria] -> (2E)-octenoyl-CoA [mitochondria] + ubiquinol [mitochondria]
   Genes: ACOX1

63. Fatty Acid Beta Oxidation (C8->C6), Mitochondrial (No1)
   CoA [mitochondria] + FAD [mitochondria] + H2O [mitochondria] + NAD+ [mitochondria] + octanoyl-CoA [mitochondria] + 1.5288e-07 prot_P11310 [extracellular] + 1.5288e-07 prot_P30084 [extracellular] + 1.5288e-07 prot_Q16836 [extracellular] + 1.5288e-07 prot_P42765 [extracellular] -> acetyl-CoA [mitochondria] + FADH2 [mitochondria] + H+ [mitochondria] + hexanoyl-CoA [mitochondria] + NADH [mitochondria]
   Genes: ACADM and ECHS1 and HADH and ACAA2

64. Acyl-Coenzyme A Hydrolase, Mitochondrial
   H2O + hexanoyl-CoA -> CoA + H+ + Hexanoate (N-C6:0)  (mitochondria)

65. Acyl-CoA Oxidase (arm)
   hexanoyl-CoA + ubiquinone -> pmet_r1450  (mitochondria)
   Genes: ACOX3 or ACOX1

66. Acyl-CoA Oxidase (No1)
   0.0031211 prot_O15254 [extracellular] + pmet_r1450 [mitochondria] -> (2E)-hexenoyl-CoA [mitochondria] + ubiquinol [mitochondria]
   Genes: ACOX3

67. Trans-Hex-2-Enoyl Coenzyme A Reductase (arm)
   (2E)-hexenoyl-CoA + H+ + NADPH -> pmet_r0791  (mitochondria)
   Genes: PECR or MECR

68. Trans-Hex-2-Enoyl Coenzyme A Reductase (No1)
   8.7627e-05 prot_Q9BY49 [extracellular] + pmet_r0791 [mitochondria] -> hexanoyl-CoA [mitochondria] + NADP+ [mitochondria]
   Genes: PECR

69. Fatty Acid Beta Oxidation (C6->C4), Mitochondrial (No1)
   CoA [mitochondria] + FAD [mitochondria] + H2O [mitochondria] + hexanoyl-CoA [mitochondria] + NAD+ [mitochondria] + 1.5288e-07 prot_P11310 [extracellular] + 1.5288e-07 prot_P30084 [extracellular] + 1.5288e-07 prot_Q16836 [extracellular] + 1.5288e-07 prot_P42765 [extracellular] -> acetyl-CoA [mitochondria] + butyryl-CoA [mitochondria] + FADH2 [mitochondria] + H+ [mitochondria] + NADH [mitochondria]
   Genes: ACADM and ECHS1 and HADH and ACAA2

70. Fatty Acid Beta Oxidation (C4->C2), Mitochondrial (No1)
   butyryl-CoA [mitochondria] + CoA [mitochondria] + FAD [mitochondria] + H2O [mitochondria] + NAD+ [mitochondria] + 1.5288e-07 prot_P16219 [extracellular] + 1.5288e-07 prot_P30084 [extracellular] + 1.5288e-07 prot_Q16836 [extracellular] + 1.5288e-07 prot_P42765 [extracellular] -> 2 acetyl-CoA [mitochondria] + FADH2 [mitochondria] + H+ [mitochondria] + NADH [mitochondria]
   Genes: ACADS and ECHS1 and HADH and ACAA2

71. Trans-Hex-2-Enoyl Coenzyme A Reductase (reversible) (arm)
   hexanoyl-CoA + NADP+ -> pmet_r0791_REV  (mitochondria)
   Genes: PECR or MECR

72. Trans-Hex-2-Enoyl Coenzyme A Reductase (reversible) (No1)
   8.7627e-05 prot_Q9BY49 [extracellular] + pmet_r0791_REV [mitochondria] -> (2E)-hexenoyl-CoA [mitochondria] + H+ [mitochondria] + NADPH [mitochondria]
   Genes: PECR

73. Fatty Acid Beta Oxidation (C6:1->C4:0), Mitochondrial (No1)
   (2E)-hexenoyl-CoA [mitochondria] + CoA [mitochondria] + H2O [mitochondria] + NAD+ [mitochondria] + 1.5288e-07 prot_P30084 [extracellular] + 1.5288e-07 prot_Q16836 [extracellular] + 1.5288e-07 prot_P42765 [extracellular] -> acetyl-CoA [mitochondria] + butyryl-CoA [mitochondria] + H+ [mitochondria] + NADH [mitochondria]
   Genes: ECHS1 and HADH and ACAA2

74. Trans-Hex-2-Enoyl Coenzyme A Reductase (reversible) (No2)
   2.4802e-06 prot_Q9BV79 [extracellular] + pmet_r0791_REV [mitochondria] -> (2E)-hexenoyl-CoA [mitochondria] + H+ [mitochondria] + NADPH [mitochondria]
   Genes: MECR

75. Trans-Hex-2-Enoyl Coenzyme A Reductase (No2)
   0.0016244 prot_Q9BV79 [extracellular] + pmet_r0791 [mitochondria] -> hexanoyl-CoA [mitochondria] + NADP+ [mitochondria]
   Genes: MECR

76. Acyl-CoA Oxidase (No2)
   0.0031211 prot_Q15067 [extracellular] + pmet_r1450 [mitochondria] -> (2E)-hexenoyl-CoA [mitochondria] + ubiquinol [mitochondria]
   Genes: ACOX1

77. Trans-Oct-2-Enoyl Coenzyme A Reductase (reversible) (No2)
   0.0016244 prot_Q9BV79 [extracellular] + pmet_r0633_REV [mitochondria] -> NADP+ [mitochondria] + octanoyl-CoA [mitochondria]
   Genes: MECR

78. Trans-Oct-2-Enoyl Coenzyme A Reductase (No2)
   2.9301e-06 prot_Q9BV79 [extracellular] + pmet_r0633 [mitochondria] -> (2E)-octenoyl-CoA [mitochondria] + H+ [mitochondria] + NADPH [mitochondria]
   Genes: MECR

79. Beta Oxidation of Fatty Acid (No2)
   6.825e-06 prot_P16219 [extracellular] + pmet_FAOXC183806m [mitochondria] -> 5 acetyl-CoA [mitochondria] + 5 H+ [mitochondria] + 2 H2O2 [mitochondria] + 5 NADH [mitochondria] + octanoyl-CoA [mitochondria]
   Genes: ACADS

80. Fatty Acid Beta Oxidation (C18:3->C16:3), Mitochondrial (No1)
   CoA [mitochondria] + FAD [mitochondria] + gamma-linolenoyl-CoA [mitochondria] + H2O [mitochondria] + NAD+ [mitochondria] + 6.825e-06 prot_P49748 [extracellular] + 6.825e-06 prot_P40939 [extracellular] + 6.825e-06 prot_P55084 [extracellular] -> acetyl-CoA [mitochondria] + FADH2 [mitochondria] + H+ [mitochondria] + NADH [mitochondria] + 4,7,10-Hexadecatrienoyl Coenzyme A [mitochondria]
   Genes: ACADVL and HADHA and HADHB

81. Fatty Acid Beta Oxidation (C16:3->C16:4), Mitochondrial (No1)
   FAD [mitochondria] + 4,7,10-Hexadecatrienoyl Coenzyme A [mitochondria] + 6.825e-06 prot_P49748 [extracellular] -> FADH2 [mitochondria] + 2,4,7,10-Hexadecatetraenoyl Coenzyme A [mitochondria]
   Genes: ACADVL

82. Fatty Acid Beta Oxidation (C16:4->C16:3), Mitochondrial (No1)
   H+ [mitochondria] + NADPH [mitochondria] + 2,4,7,10-Hexadecatetraenoyl Coenzyme A [mitochondria] + 2.924e-05 prot_Q16698 [extracellular] -> NADP+ [mitochondria] + 3,7,10-Hexadecatrienoyl Coenzyme A [mitochondria]
   Genes: DECR1

83. Isomerization (C16:3), Mitochondrial (No1)
   3,7,10-Hexadecatrienoyl Coenzyme A [mitochondria] + 1.0175e-05 prot_P42126 [extracellular] -> 2,7,10-Hexadecatrienoyl Coenzyme A [mitochondria]
   Genes: ECI1

84. Fatty Acid Beta Oxidation (C16:3->C14:2), Mitochondrial (No1)
   CoA [mitochondria] + H2O [mitochondria] + NAD+ [mitochondria] + 2,7,10-Hexadecatrienoyl Coenzyme A [mitochondria] + 1.8769e-05 prot_P40939 [extracellular] + 1.8769e-05 prot_P55084 [extracellular] -> acetyl-CoA [mitochondria] + H+ [mitochondria] + NADH [mitochondria] + 5,8-Tetradecadienoyl Coenzyme A [mitochondria]
   Genes: HADHA and HADHB

85. Fatty Acid Beta Oxidation (C14:2->C12:2), Mitochondrial (No1)
   CoA [mitochondria] + FAD [mitochondria] + H2O [mitochondria] + NAD+ [mitochondria] + 5,8-Tetradecadienoyl Coenzyme A [mitochondria] + 6.825e-06 prot_P49748 [extracellular] + 6.825e-06 prot_P40939 [extracellular] + 6.825e-06 prot_P55084 [extracellular] -> acetyl-CoA [mitochondria] + FADH2 [mitochondria] + H+ [mitochondria] + NADH [mitochondria] + 3,6-Dodecadienoyl Coenzyme A [mitochondria]
   Genes: ACADVL and HADHA and HADHB

86. Isomerization (C12:2), Mitochondrial (No1)
   3,6-Dodecadienoyl Coenzyme A [mitochondria] + 1.0175e-05 prot_P42126 [extracellular] -> 2,6-Dodecadienoyl Coenzyme A [mitochondria]
   Genes: ECI1

87. Fatty Acid Beta Oxidation (C12:2->C10:1), Mitochondrial (No1)
   CoA [mitochondria] + H2O [mitochondria] + NAD+ [mitochondria] + 2,6-Dodecadienoyl Coenzyme A [mitochondria] + 1.5288e-07 prot_P30084 [extracellular] + 1.5288e-07 prot_Q16836 [extracellular] + 1.5288e-07 prot_P42765 [extracellular] -> 4-cis-decenoyl-CoA [mitochondria] + acetyl-CoA [mitochondria] + H+ [mitochondria] + NADH [mitochondria]
   Genes: ECHS1 and HADH and ACAA2

88. Acyl Coenzyme A Oxidase (No1)
   4-cis-decenoyl-CoA [mitochondria] + O2 [mitochondria] + 12.8601 prot_Q15067 [extracellular] -> 2-trans-4-cis-decadienoyl-CoA [mitochondria] + H2O2 [mitochondria]
   Genes: ACOX1

89. Reduction (C10:2->C10:1), Mitochondrial (No1)
   2-trans-4-cis-decadienoyl-CoA [mitochondria] + H+ [mitochondria] + NADPH [mitochondria] + 2.924e-05 prot_Q16698 [extracellular] -> NADP+ [mitochondria] + trans-3-decenoyl-CoA [mitochondria]
   Genes: DECR1

90. Lipase, Extracellular, EC 3.1.1.3
   H2O + 1,2-diacylglycerol-LD-TAG pool -> H+ + R Total + 1-acylglycerol-3P pool  (extracellular)
   Genes: LIPC Closed in the default model.

91. Lipase, Extracellular, EC 3.1.1.23
   H2O + 1-acylglycerol-3P pool -> glycerol + H+ + R Total 2 Position  (extracellular)
   Genes: LIPC Closed in the default model.

92. Transport into the Cytosol from Peroxisome (Carnitine)
   O-propanoylcarnitine [peroxisome] -> O-propanoylcarnitine [cytosol]

93. Transport into the Mitochondria from Cytosol (Carnitine)
   O-propanoylcarnitine [cytosol] -> O-propanoylcarnitine [mitochondria]
   Genes: SLC25A20

94. Transport into the Mitochondria from Cytosol (Carnitine) (reversible)
   O-propanoylcarnitine [mitochondria] -> O-propanoylcarnitine [cytosol]
   Genes: SLC25A20

95. Transport of Butyryl Carnitine into the Extra Cellular Space, EC 1.1.1.62
   O-butanoylcarnitine [cytosol] -> O-butanoylcarnitine [extracellular]

96. Transport of Octanoyl Carnitine into the Extra Cellular Space
   L-octanoylcarnitine [cytosol] -> L-octanoylcarnitine [extracellular]

97. Fatty Acid Beta Oxidation (C5->C5Oh), Mitochondrial
   3-methylcrotonyl-CoA + H2O -> 3-Hydroxyisovaleryl Coenzyme A  (mitochondria)

98. Transport of 3-Hydroxyisovalerylcoa from Mitochondria into the Cytosol
   3-Hydroxyisovaleryl Coenzyme A [mitochondria] -> 3-Hydroxyisovaleryl Coenzyme A [cytosol]
   Genes: DBI

99. Transport of 3-Hydroxyisovalerylcoa from Mitochondria into the Cytosol (reversible)
   3-Hydroxyisovaleryl Coenzyme A [cytosol] -> 3-Hydroxyisovaleryl Coenzyme A [mitochondria]
   Genes: DBI

100. (3-Hydroxyisovalerylcoa->3-Hydroxyisovalerylcarnitine) (arm)
   L-carnitine + 3-Hydroxyisovaleryl Coenzyme A -> pmet_FAOXC5OHc  (cytosol)
   Genes: CPT1A or CPT1C or CPT1B

101. (3-Hydroxyisovalerylcoa->3-Hydroxyisovalerylcarnitine) (No1)
   0.0057438 prot_P50416 [extracellular] + pmet_FAOXC5OHc [cytosol] -> CoA [cytosol] + 3-Hydroxy-Isovaleryl Carnitine [cytosol]
   Genes: CPT1A

102. Transport of 3-Hydroxy-Isovaleryl Carnitine into Extra Cellular Space
   3-Hydroxy-Isovaleryl Carnitine [cytosol] -> 3-Hydroxy-Isovaleryl Carnitine [extracellular]

103. (3-Hydroxyisovalerylcoa->3-Hydroxyisovalerylcarnitine) (reversible) (arm)
   CoA + 3-Hydroxy-Isovaleryl Carnitine -> pmet_FAOXC5OHc_REV  (cytosol)
   Genes: CPT1A or CPT1C or CPT1B

104. (3-Hydroxyisovalerylcoa->3-Hydroxyisovalerylcarnitine) (reversible) (No1)
   0.0057438 prot_P50416 [extracellular] + pmet_FAOXC5OHc_REV [cytosol] -> L-carnitine [cytosol] + 3-Hydroxyisovaleryl Coenzyme A [cytosol]
   Genes: CPT1A

105. Carnitine Fatty-Acyl Transferase, EC 2.3.1.21
   L-carnitine + R Total 2 Coenzyme A -> CoA + R Total 2 Carnitine  (cytosol)
   Genes: CPT1A or CPT1C or CPT1B Closed in the default model.

106. R Group Transport into the Mitochondria, EC 1.7.14.1
   R Total 2 Carnitine [cytosol] -> R Total 2 Carnitine [mitochondria]
   Genes: SLC25A20 Closed in the default model.

107. R Group Transport into the Mitochondria, EC 1.7.14.1
   CoA + R Total 2 Carnitine -> L-carnitine + R Total 2 Coenzyme A  (mitochondria)
   Genes: CPT2 Closed in the default model.

108. Active Transport
   L-carnitine [mitochondria] + propanoyl-CoA [cytosol] -> L-carnitine [cytosol] + propanoyl-CoA [mitochondria]

109. Carnitine Fatty-Acyl Transferase, EC 2.3.1.21
   L-carnitine + R Total 3 Coenzyme A -> CoA + R Total 3 Carnitine  (cytosol)
   Genes: CPT1A or CPT1C or CPT1B Closed in the default model.

110. R Group Transport into the Mitochondria, EC 5.3.1.6
   R Total 3 Carnitine [cytosol] -> R Total 3 Carnitine [mitochondria]
   Genes: SLC25A20 Closed in the default model.

111. R Group Transport into the Mitochondria, EC 5.1.3.1
   CoA + R Total 3 Carnitine -> L-carnitine + R Total 3 Coenzyme A  (mitochondria)
   Genes: CPT2 Closed in the default model.

112. C161 Transport into the Mitochondria (reversible) (No1)
   (2E)-hexadecenoyl-CoA [mitochondria] + L-carnitine [mitochondria] + 0.0057438 prot_P23786 [extracellular] -> CoA [mitochondria] + hexadecenoylcarnitine(9) [mitochondria]
   Genes: CPT2

113. C161 Transport into the Mitochondria (reversible), EC 2.3.1.21
   hexadecenoylcarnitine(9) [mitochondria] -> hexadecenoylcarnitine(9) [cytosol]
   Genes: SLC25A20

114. C161 Transport into the Mitochondria, EC 2.3.1.21
   hexadecenoylcarnitine(9) [cytosol] -> hexadecenoylcarnitine(9) [mitochondria]
   Genes: SLC25A20

115. C161 Transport into the Mitochondria (No1)
   CoA [mitochondria] + hexadecenoylcarnitine(9) [mitochondria] + 0.0057438 prot_P23786 [extracellular] -> (2E)-hexadecenoyl-CoA [mitochondria] + L-carnitine [mitochondria]
   Genes: CPT2

116. Beta Oxidation Fatty Acid (arm)
   (2E)-hexadecenoyl-CoA + 4 CoA + 3 FAD + 4 H2O + 4 NAD+ -> pmet_FAOXC161802m  (mitochondria)
   Genes: ACADM or ACADS

117. Beta Oxidation Fatty Acid (No1)
   1.4468e-05 prot_P11310 [extracellular] + pmet_FAOXC161802m [mitochondria] -> 4 acetyl-CoA [mitochondria] + 3 FADH2 [mitochondria] + 4 H+ [mitochondria] + 4 NADH [mitochondria] + octanoyl-CoA [mitochondria]
   Genes: ACADM

118. Beta Oxidation Fatty Acid (No2)
   6.825e-06 prot_P16219 [extracellular] + pmet_FAOXC161802m [mitochondria] -> 4 acetyl-CoA [mitochondria] + 3 FADH2 [mitochondria] + 4 H+ [mitochondria] + 4 NADH [mitochondria] + octanoyl-CoA [mitochondria]
   Genes: ACADS

119. Trans-Hexadec-2-Enoyl Coenzyme A Reductase (reversible) (arm)
   (2E)-hexadecenoyl-CoA + H+ + NADPH -> pmet_r0309_REV  (mitochondria)
   Genes: PECR or MECR

120. Trans-Hexadec-2-Enoyl Coenzyme A Reductase (reversible) (No1)
   8.7627e-05 prot_Q9BY49 [extracellular] + pmet_r0309_REV [mitochondria] -> NADP+ [mitochondria] + palmitoyl-CoA [mitochondria]
   Genes: PECR

121. Beta Oxidation of Long Chain Fatty Acid (arm)
   7 CoA + 7 FAD + 7 H2O + 7 NAD+ + palmitoyl-CoA -> pmet_FAOXC160  (mitochondria)
   Genes: ACADM or ACADS

122. Beta Oxidation of Long Chain Fatty Acid (No1)
   1.4468e-05 prot_P11310 [extracellular] + pmet_FAOXC160 [mitochondria] -> 8 acetyl-CoA [mitochondria] + 7 FADH2 [mitochondria] + 7 H+ [mitochondria] + 7 NADH [mitochondria]
   Genes: ACADM

123. Beta Oxidation of Long Chain Fatty Acid (No2)
   6.825e-06 prot_P16219 [extracellular] + pmet_FAOXC160 [mitochondria] -> 8 acetyl-CoA [mitochondria] + 7 FADH2 [mitochondria] + 7 H+ [mitochondria] + 7 NADH [mitochondria]
   Genes: ACADS

124. Beta Oxidation of Long Chain Fatty Acid (arm)
   4 CoA + 4 FAD + 4 H2O + 4 NAD+ + palmitoyl-CoA -> pmet_FAOXC16080m  (mitochondria)
   Genes: ACADM or ACADS

125. Beta Oxidation of Long Chain Fatty Acid (No1)
   1.4468e-05 prot_P11310 [extracellular] + pmet_FAOXC16080m [mitochondria] -> 4 acetyl-CoA [mitochondria] + 4 FADH2 [mitochondria] + 4 H+ [mitochondria] + 4 NADH [mitochondria] + octanoyl-CoA [mitochondria]
   Genes: ACADM

126. Beta Oxidation of Long Chain Fatty Acid (No2)
   6.825e-06 prot_P16219 [extracellular] + pmet_FAOXC16080m [mitochondria] -> 4 acetyl-CoA [mitochondria] + 4 FADH2 [mitochondria] + 4 H+ [mitochondria] + 4 NADH [mitochondria] + octanoyl-CoA [mitochondria]
   Genes: ACADS

127. Trans-Hexadec-2-Enoyl Coenzyme A Reductase (arm)
   NADP+ + palmitoyl-CoA -> pmet_r0309  (mitochondria)
   Genes: PECR or MECR

128. Trans-Hexadec-2-Enoyl Coenzyme A Reductase (No1)
   8.7627e-05 prot_Q9BY49 [extracellular] + pmet_r0309 [mitochondria] -> (2E)-hexadecenoyl-CoA [mitochondria] + H+ [mitochondria] + NADPH [mitochondria]
   Genes: PECR

129. Trans-Hexadec-2-Enoyl Coenzyme A Reductase (No2)
   2.9301e-06 prot_Q9BV79 [extracellular] + pmet_r0309 [mitochondria] -> (2E)-hexadecenoyl-CoA [mitochondria] + H+ [mitochondria] + NADPH [mitochondria]
   Genes: MECR

130. Palmitoyl Coenzyme A:Oxygen 2-Oxidoreductase (arm)
   palmitoyl-CoA + ubiquinone -> pmet_r0310  (mitochondria)
   Genes: ACADVL or ACOX3 or ACADL or ACADM or ACOX1

131. Palmitoyl Coenzyme A:Oxygen 2-Oxidoreductase (No1)
   0.00012801 prot_P49748 [extracellular] + pmet_r0310 [mitochondria] -> (2E)-hexadecenoyl-CoA [mitochondria] + ubiquinol [mitochondria]
   Genes: ACADVL

132. Palmitoyl Coenzyme A:Oxygen 2-Oxidoreductase (No2)
   3.5613e-06 prot_O15254 [extracellular] + pmet_r0310 [mitochondria] -> (2E)-hexadecenoyl-CoA [mitochondria] + ubiquinol [mitochondria]
   Genes: ACOX3

133. Palmitoyl Coenzyme A:Oxygen 2-Oxidoreductase (No3)
   0.00012801 prot_P28330 [extracellular] + pmet_r0310 [mitochondria] -> (2E)-hexadecenoyl-CoA [mitochondria] + ubiquinol [mitochondria]
   Genes: ACADL

134. Palmitoyl Coenzyme A:Oxygen 2-Oxidoreductase (No4)
   1.4468e-05 prot_P11310 [extracellular] + pmet_r0310 [mitochondria] -> (2E)-hexadecenoyl-CoA [mitochondria] + ubiquinol [mitochondria]
   Genes: ACADM

135. Palmitoyl Coenzyme A:Oxygen 2-Oxidoreductase (No5)
   3.5613e-06 prot_Q15067 [extracellular] + pmet_r0310 [mitochondria] -> (2E)-hexadecenoyl-CoA [mitochondria] + ubiquinol [mitochondria]
   Genes: ACOX1

136. Fatty Acid Beta Oxidation (C16->C14), Mitochondrial (No1)
   CoA [mitochondria] + FAD [mitochondria] + H2O [mitochondria] + NAD+ [mitochondria] + palmitoyl-CoA [mitochondria] + 1.8769e-05 prot_P49748 [extracellular] + 1.8769e-05 prot_P40939 [extracellular] + 1.8769e-05 prot_P55084 [extracellular] -> acetyl-CoA [mitochondria] + FADH2 [mitochondria] + H+ [mitochondria] + myristoyl-CoA [mitochondria] + NADH [mitochondria]
   Genes: ACADVL and HADHA and HADHB

137. Beta Oxidation of Long Chain Fatty Acid (arm)
   6 CoA + 6 FAD + 6 H2O + myristoyl-CoA + 6 NAD+ -> pmet_FAOXC140  (mitochondria)
   Genes: ACADM or ACADS

138. Beta Oxidation of Long Chain Fatty Acid (No1)
   1.4468e-05 prot_P11310 [extracellular] + pmet_FAOXC140 [mitochondria] -> 7 acetyl-CoA [mitochondria] + 6 FADH2 [mitochondria] + 6 H+ [mitochondria] + 6 NADH [mitochondria]
   Genes: ACADM

139. Beta Oxidation of Long Chain Fatty Acid (No2)
   6.825e-06 prot_P16219 [extracellular] + pmet_FAOXC140 [mitochondria] -> 7 acetyl-CoA [mitochondria] + 6 FADH2 [mitochondria] + 6 H+ [mitochondria] + 6 NADH [mitochondria]
   Genes: ACADS

140. Trans-Tetradec-2-Enoyl Coenzyme A Reductase (arm)
   myristoyl-CoA + NADP+ -> pmet_r0652  (mitochondria)
   Genes: PECR or MECR

141. Trans-Tetradec-2-Enoyl Coenzyme A Reductase (No1)
   8.7627e-05 prot_Q9BY49 [extracellular] + pmet_r0652 [mitochondria] -> (2E)-tetradecenoyl-CoA [mitochondria] + H+ [mitochondria] + NADPH [mitochondria]
   Genes: PECR

142. Trans-Tetradec-2-Enoyl Coenzyme A Reductase (reversible) (arm)
   (2E)-tetradecenoyl-CoA + H+ + NADPH -> pmet_r0652_REV  (mitochondria)
   Genes: PECR or MECR

143. Trans-Tetradec-2-Enoyl Coenzyme A Reductase (reversible) (No1)
   8.7627e-05 prot_Q9BY49 [extracellular] + pmet_r0652_REV [mitochondria] -> myristoyl-CoA [mitochondria] + NADP+ [mitochondria]
   Genes: PECR

144. Acyl-CoA Oxidase (arm)
   myristoyl-CoA + ubiquinone -> pmet_r1449  (mitochondria)
   Genes: ACOX3 or ACOX1

145. Acyl-CoA Oxidase (No1)
   12.8601 prot_O15254 [extracellular] + pmet_r1449 [mitochondria] -> (2E)-tetradecenoyl-CoA [mitochondria] + ubiquinol [mitochondria]
   Genes: ACOX3

146. Acyl-CoA Oxidase (No2)
   12.8601 prot_Q15067 [extracellular] + pmet_r1449 [mitochondria] -> (2E)-tetradecenoyl-CoA [mitochondria] + ubiquinol [mitochondria]
   Genes: ACOX1

147. Fatty Acid Beta Oxidation (C14->C12), Mitochondrial (No1)
   CoA [mitochondria] + FAD [mitochondria] + H2O [mitochondria] + myristoyl-CoA [mitochondria] + NAD+ [mitochondria] + 6.825e-06 prot_P49748 [extracellular] + 6.825e-06 prot_P40939 [extracellular] + 6.825e-06 prot_P55084 [extracellular] -> acetyl-CoA [mitochondria] + FADH2 [mitochondria] + H+ [mitochondria] + lauroyl-CoA [mitochondria] + NADH [mitochondria]
   Genes: ACADVL and HADHA and HADHB

148. Trans-Dodec-2-Enoyl Coenzyme A Reductase (arm)
   lauroyl-CoA + NADP+ -> pmet_r0638  (mitochondria)
   Genes: PECR or MECR

149. Trans-Dodec-2-Enoyl Coenzyme A Reductase (No1)
   8.7627e-05 prot_Q9BY49 [extracellular] + pmet_r0638 [mitochondria] -> (2E)-dodecenoyl-CoA [mitochondria] + H+ [mitochondria] + NADPH [mitochondria]
   Genes: PECR

150. Trans-Dodec-2-Enoyl Coenzyme A Reductase (reversible) (arm)
   (2E)-dodecenoyl-CoA + H+ + NADPH -> pmet_r0638_REV  (mitochondria)
   Genes: PECR or MECR

151. Trans-Dodec-2-Enoyl Coenzyme A Reductase (reversible) (No1)
   8.7627e-05 prot_Q9BY49 [extracellular] + pmet_r0638_REV [mitochondria] -> lauroyl-CoA [mitochondria] + NADP+ [mitochondria]
   Genes: PECR

152. Acyl-CoA Oxidase (arm)
   lauroyl-CoA + ubiquinone -> pmet_r1447  (mitochondria)
   Genes: ACOX3 or ACOX1

153. Acyl-CoA Oxidase (No1)
   12.8601 prot_O15254 [extracellular] + pmet_r1447 [mitochondria] -> (2E)-dodecenoyl-CoA [mitochondria] + ubiquinol [mitochondria]
   Genes: ACOX3

154. Acyl-CoA Oxidase (No2)
   12.8601 prot_Q15067 [extracellular] + pmet_r1447 [mitochondria] -> (2E)-dodecenoyl-CoA [mitochondria] + ubiquinol [mitochondria]
   Genes: ACOX1

155. Fatty Acid Beta Oxidation (C12->C10), Mitochondrial (No1)
   CoA [mitochondria] + FAD [mitochondria] + H2O [mitochondria] + lauroyl-CoA [mitochondria] + NAD+ [mitochondria] + 1.5288e-07 prot_P11310 [extracellular] + 1.5288e-07 prot_P30084 [extracellular] + 1.5288e-07 prot_Q16836 [extracellular] + 1.5288e-07 prot_P42765 [extracellular] -> acetyl-CoA [mitochondria] + decanoyl-CoA [mitochondria] + FADH2 [mitochondria] + H+ [mitochondria] + NADH [mitochondria]
   Genes: ACADM and ECHS1 and HADH and ACAA2

156. Trans-Dec-2-Enoyl Coenzyme A Reductase (arm)
   decanoyl-CoA + NADP+ -> pmet_r0735  (mitochondria)
   Genes: PECR or MECR

157. Trans-Dec-2-Enoyl Coenzyme A Reductase (No1)
   8.7627e-05 prot_Q9BY49 [extracellular] + pmet_r0735 [mitochondria] -> (2E)-decenoyl-CoA [mitochondria] + H+ [mitochondria] + NADPH [mitochondria]
   Genes: PECR

158. Fatty Acid Beta Oxidation (C10:1->C8), Mitochondrial (No1)
   (2E)-decenoyl-CoA [mitochondria] + CoA [mitochondria] + H2O [mitochondria] + NAD+ [mitochondria] + 1.5288e-07 prot_P30084 [extracellular] + 1.5288e-07 prot_Q16836 [extracellular] + 1.5288e-07 prot_P42765 [extracellular] -> acetyl-CoA [mitochondria] + H+ [mitochondria] + NADH [mitochondria] + octanoyl-CoA [mitochondria]
   Genes: ECHS1 and HADH and ACAA2

159. Trans-Dec-2-Enoyl Coenzyme A Reductase (reversible) (arm)
   (2E)-decenoyl-CoA + H+ + NADPH -> pmet_r0735_REV  (mitochondria)
   Genes: PECR or MECR

160. Trans-Dec-2-Enoyl Coenzyme A Reductase (reversible) (No1)
   8.7627e-05 prot_Q9BY49 [extracellular] + pmet_r0735_REV [mitochondria] -> decanoyl-CoA [mitochondria] + NADP+ [mitochondria]
   Genes: PECR

161. Acyl-CoA Oxidase (arm)
   decanoyl-CoA + ubiquinone -> pmet_r1451  (mitochondria)
   Genes: ACOX3 or ACOX1

162. Acyl-CoA Oxidase (No1)
   0.00018155 prot_O15254 [extracellular] + pmet_r1451 [mitochondria] -> (2E)-decenoyl-CoA [mitochondria] + ubiquinol [mitochondria]
   Genes: ACOX3

163. Acyl-CoA Oxidase (No2)
   0.00018155 prot_Q15067 [extracellular] + pmet_r1451 [mitochondria] -> (2E)-decenoyl-CoA [mitochondria] + ubiquinol [mitochondria]
   Genes: ACOX1

164. Fatty Acid Beta Oxidation (C10->Ohc10), Mitochondrial (No1)
   decanoyl-CoA [mitochondria] + FAD [mitochondria] + H2O [mitochondria] + 2.3742e-05 prot_P11310 [extracellular] + 2.3742e-05 prot_P30084 [extracellular] -> (S)-hydroxydecanoyl-CoA [mitochondria] + FADH2 [mitochondria]
   Genes: ACADM and ECHS1

Subsystem: Fatty acid oxidation